One subsystem of bin_196 (David-Lee86/min-com-choc), a genome-scale metabolic model of an organism or community that the file does not name: 4 reactions and 11 genes.

1. 3-oxoacyl-[acyl-carrier-protein] synthase
   an oleoyl-[acp] + a malonyl-[acp] + H+ => an (11Z)-3-oxo-icos-11-enoyl-[acp] + a soluble [acyl-carrier protein] + CO2  (cytosol)
   Genes: (bin_196_contig130_6834_6971_-) or (bin_196_contig130_3083_3328_-) or (bin_196_contig130_6495_6821_-) or (bin_196_contig130_4150_4323_-) or (bin_196_contig130_6974_7450_-) or (bin_196_contig130_3333_3896_-)

2. RXN-16630
   an (11Z)-3-oxo-icos-11-enoyl-[acp] + NADPH + H+ => a (3R,11Z)-3-hydroxy-icos-11-enoyl-[acp] + NADP+  (cytosol)
   Genes: bin_196_contig130_4859_5533_-

3. RXN-16631
   a (3R,11Z)-3-hydroxy-icos-11-enoyl-[acp] => a (2E,11Z)-icosa-2,11-dienoyl-[acp] + H2O  (cytosol)
   Genes: (bin_196_contig92_3062_3517_-) or (bin_196_contig110_23231_23392_-) or (bin_196_contig110_23409_23618_-)

4. RXN-16632
   a (2E,11Z)-icosa-2,11-dienoyl-[acp] + NADH + H+ => a gondoyl-[acp] + NAD+  (cytosol)
   Genes: bin_196_contig83_10406_11194_+

Genes: bin_196_contig92_3062_3517_-, bin_196_contig110_23231_23392_-, bin_196_contig110_23409_23618_-, bin_196_contig130_4859_5533_-, bin_196_contig83_10406_11194_+, bin_196_contig130_6834_6971_-, bin_196_contig130_3083_3328_-, bin_196_contig130_6495_6821_-, bin_196_contig130_4150_4323_-, bin_196_contig130_6974_7450_-, bin_196_contig130_3333_3896_-

Subsystem: gondoate biosynthesis (anaerobic)